Tryptophan Metabolism in Homo sapiens
Subsystem of S1SBMLmodel (Benjamin-Reyes-S/MitoCore-curation-workflow), a genome-scale metabolic model of Homo sapiens. It holds 12 reactions and 8 genes.

- Oxygen [cytosol] + L-Tryptophan [cytosol] + 0.00064567 prot_pool pseudometabolite for unmeasured proteins [autoPACMEN] → L-Formylkynurenine [cytosol]. TRPO2 L-Tryptophan + Oxygen --> L-Formylkynurenine (EC 1.13.11.11, 1.13.11.52), encoded by TDO2 or IDO1. KEGG R00678.
- H2O [cytosol] + L-Formylkynurenine [cytosol] + 0.000199835 prot_pool pseudometabolite for unmeasured proteins [autoPACMEN] → H [cytosol] + Formate [cytosol] + L-Kynurenine [cytosol]. FKYNH L-Formylkynurenine + H2O --> Formate + L-Kynurenine (EC 3.5.1.9), encoded by AFMID. KEGG R01959.
- Oxygen [cytosol] + H [cytosol] + NADPH [cytosol] + L-Kynurenine [cytosol] + 0.0119252 prot_pool pseudometabolite for unmeasured proteins [autoPACMEN] → H2O [cytosol] + NADP [cytosol] + 3-Hydroxy-L-kynurenine [cytosol]. KYN3OX L-Kynurenine + Oxygen + NADPH + H+ --> 3-Hydroxy-L-kynurenine + NADP+ + H2O (EC 1.14.13.9), encoded by KMO. KEGG R01960.
- H2O [cytosol] + 3-Hydroxy-L-kynurenine [cytosol] + 0.0152275 prot_pool pseudometabolite for unmeasured proteins [autoPACMEN] → 3-Hydroxyanthranilate [cytosol] + L-Alanine [cytosol]. HKYNH 3-Hydroxy-L-kynurenine + H2O --> 3-Hydroxyanthranilate + L-Alanine (EC 3.7.1.3), encoded by KYNU. KEGG R02668.
- Oxygen [cytosol] + 3-Hydroxyanthranilate [cytosol] + 1.76628e-05 prot_pool pseudometabolite for unmeasured proteins [autoPACMEN] → H [cytosol] + 2-Amino-3-carboxymuconate semialdehyde [cytosol]. 3HAO 3-Hydroxyanthranilate + Oxygen --> 2-Amino-3-carboxymuconate semialdehyde (EC 1.13.11.6), encoded by HAAO. KEGG R02665.
- H [cytosol] + 2-Amino-3-carboxymuconate semialdehyde [cytosol] + 0.00162543 prot_pool pseudometabolite for unmeasured proteins [autoPACMEN] → CO2 [cytosol] + 2-Aminomuconate semialdehyde [cytosol]. PCLAD 2-Amino-3-carboxymuconate semialdehyde --> 2-Aminomuconate semialdehyde + CO2 (EC 4.1.1.45), encoded by ACMSD. KEGG R04323.
- H2O + NAD + 2-Aminomuconate semialdehyde → 2 H + NADH + 2-Aminomuconate in the cytosol. r0645 2-Aminomuconate semialdehyde + NAD+ + H2O --> 2-Aminomuconate + H+ + NADH (EC 1.2.1.32), encoded by unknown gene. KEGG R03889.
- H2O + H + NADPH + 2-Aminomuconate → Ammonia + NADP + 2-Oxoadipate in the cytosol. AMCOXO 2-Aminomuconate + NADPH + H+ + H2O --> 2-Oxoadipate + Ammonia + NADP+ (EC 1.5.1.-), encoded by unknown gene. KEGG R01938.
- 2-Oxoglutarate [mitochondrion] + 2-Oxoadipate [cytosol] + H [cytosol] + Proton Motive Force [cytosol] → 2-Oxoglutarate [cytosol] + 2-Oxoadipate [mitochondrion] + H [mitochondrion] + Proton Motive Force [mitochondrion]. 2OXOADPTmB MitoCore oxodicarboxylate carrier (ODC) - oxoadipate (in) for oxoglutarate (out), encoded by SLC25A21.
- 2-Oxoglutarate [cytosol] + 2-Oxoadipate [mitochondrion] + H [cytosol] + Proton Motive Force [cytosol] → 2-Oxoglutarate [mitochondrion] + 2-Oxoadipate [cytosol] + H [mitochondrion] + Proton Motive Force [mitochondrion]. 2OXOADPTmC MitoCore oxodicarboxylate carrier (ODC) reverse - oxoadipate (out) for oxoglutarate (in), encoded by SLC25A21.
- H2O + H + NADH + 2-Aminomuconate → Ammonia + NAD + 2-Oxoadipate in the cytosol. AMCOXO2 MitoCore 2-Aminomuconate + NADH + H+ + H2O --> 2-Oxoadipate + NH3 + NAD+ (EC 1.5.1.-), encoded by unknown gene. KEGG R01937.
- 3-Hydroxyanthranilate [cytosol] + L-Alanine [cytosol] + 0.0152275 prot_pool pseudometabolite for unmeasured proteins [autoPACMEN] → H2O [cytosol] + 3-Hydroxy-L-kynurenine [cytosol]. HKYNH 3-Hydroxy-L-kynurenine + H2O --> 3-Hydroxyanthranilate + L-Alanine (EC 3.7.1.3), encoded by KYNU. KEGG R02668.